Glycine, serine and threonine metabolism in Helicobacter pylori NCTC 11637 = CCUG 17874 = ATCC 43504 = JCM 12093
Subsystem of 102618.7 (emmamglass/Bacterial_Pathogens_GENRE_Database), a genome-scale metabolic model of Helicobacter pylori NCTC 11637 = CCUG 17874 = ATCC 43504 = JCM 12093. It holds 17 reactions and 17 genes.
The model file names no subsystems; reactions are grouped by the subsystem or pathway that their identifiers have in BiGG, VMH, KEGG or MetaCyc, so a group may be only a fragment of its pathway.
The model names genes by KEGG entries, such as hpm:HPSJM_02095. These are probably homologs, not this organism's own genes.

- L-Homoserine + ATP → ADP + H+ + O-Phospho-L-homoserine in the cytosol. ATP:L-homoserine O-phosphotransferase (EC 2.7.1.39), encoded by hpm:HPSJM_02095.
- O-Phospho-L-homoserine + H2O → L-Threonine + Phosphate in the cytosol. O-Phospho-L-homoserine phospho-lyase (adding water) (EC 4.2.3.1, 4.2.99.2), encoded by hpa:HPAG1_0098.
- Glycerate + NAD ⇌ Hydroxypyruvate + NADH + H+ in the cytosol. D-Glycerate Dehydrogenase (EC 1.1.1.26, 1.1.1.29, 1.1.1.81), encoded by heo:C694_00470.
- Glyoxalate + L-Serine ⇌ Glycine + Hydroxypyruvate in the cytosol. Serine--Glyoxylate Aminotransferase (EC 2.6.1.45), encoded by psyc:DABAL43B_1131.
- L-Glutamate + Glyoxalate ⇌ 2-Oxoglutarate + Glycine in the cytosol. Glycine Transaminase (EC 2.6.1.4, 2.6.1.44), encoded by psyc:DABAL43B_1131.
- L-Serine + Tetrahydrofolate ⇌ H2O + Glycine + 5-10-Methylenetetrahydrofolate in the cytosol. 5,10-Methylenetetrahydrofolate:glycine hydroxymethyltransferase (EC 2.1.2.1), encoded by hpa:HPAG1_0180.
- Pyruvate + L-Serine ⇌ L-Alanine + Hydroxypyruvate in the cytosol. Serine--Pyruvate Aminotransferase (EC 2.6.1.51), encoded by psyc:DABAL43B_1131.
- Creatine + H2O → Sarcosine + Urea in the cytosol. Creatine amidinohydrolase (EC 3.5.3.3), encoded by mamo:A6B35_32655 or djj:COP05_06865.
- phosphoserine + H2O → Phosphate + L-Serine in the cytosol. L-O-Phosphoserine phosphohydrolase (EC 3.1.3.3), encoded by hpm:HPSJM_03320.
- L-Serine → NH3 + Pyruvate in the cytosol. L-Serine Ammonia-Lyase (EC 4.2.1.13, 4.3.1.17, 4.3.1.19), encoded by hpp:HPP12_0130.
- L-Serine + Indoleglycerol phosphate ⇌ H2O + L-Tryptophan + Glyceraldehyde3-phosphate in the cytosol. Tryptophan Synthase (EC 4.2.1.20), encoded by hpl:HPB8_203 or hpc:HPPC_06285.
- L-Serine + CDP-diacylglycerol ⇌ CMP + H+ + ps_BS in the cytosol. Cdp-Diacylglycerol:L-Serine 3-Phosphatidyltransferase (EC 2.7.8.8), encoded by hpa:HPAG1_0376.
- NAD + 3-Phosphoglycerate ⇌ 3-Phosphonooxypyruvate + NADH + H+ in the cytosol. Phosphoglycerate Dehydrogenase (EC 1.1.1.95), encoded by hca:HPPC18_05220.
- ATP + L-Aspartate ⇌ ADP + 4-Phospho-L-aspartate in the cytosol. Aspartate Kinase (EC 2.7.2.4), encoded by hpm:HPSJM_06135.
- 4-Phospho-L-aspartate + NADPH + H+ ⇌ L-Aspartate4-semialdehyde + NADP + Phosphate in the cytosol. Aspartate-Semialdehyde Dehydrogenase (EC 1.2.1.11), encoded by kci:CKCE_0405 or heb:U063_0162.
- NAD + L-Homoserine ⇌ NADH + H+ + L-Aspartate4-semialdehyde in the cytosol. Homoserine Dehydrogenase (EC 1.1.1.3), encoded by hpg:HPG27_781.
- NADP + L-Homoserine ⇌ NADPH + H+ + L-Aspartate4-semialdehyde in the cytosol. Homoserine Dehydrogenase (EC 1.1.1.3), encoded by hpg:HPG27_781.

Genes: hpa:HPAG1_0098, hpm:HPSJM_02095, hpp:HPP12_0130, heo:C694_00470, mamo:A6B35_32655, djj:COP05_06865, hpl:HPB8_203, hpc:HPPC_06285, kci:CKCE_0405, heb:U063_0162, hpm:HPSJM_03320, psyc:DABAL43B_1131, hca:HPPC18_05220, hpm:HPSJM_06135, hpa:HPAG1_0180, hpa:HPAG1_0376, hpg:HPG27_781